Cardiolipin Biosynthesis CL(16:1(9Z)/22:5(4Z,7Z,10Z,13Z,16Z)/18:1(11Z)/22:5(4Z,7Z,10Z,13Z,16Z)) (SMP0027813, PW028690)

Organism: Homo sapiens
Category: Metabolic

Description
Cardiolipin (CL) is an important component of the inner mitochondrial membrane where it constitutes about 20% of the total lipid composition. It is essential for the optimal function of numerous enzymes that are involved in mitochondrial energy metabolism. (Wikipedia) Cardiolipin biosynthesis occurs mainly in the mitochondria, but there also exists an alternative synthesis route for CDP-diacylglycerol that takes place in the endoplasmic reticulum. This second route may supplement this pathway. All membrane-localized enzymes are coloured dark green in the image. First, dihydroxyacetone phosphate (or glycerone phosphate) from glycolysis is used by the cytosolic enzyme glycerol-3-phosphate dehydrogenase [NAD(+)] to synthesize sn-glycerol 3-phosphate. Second, the mitochondrial outer membrane enzyme glycerol-3-phosphate acyltransferase esterifies an acyl-group to the sn-1 position of sn-glycerol 3-phosphate to form 1-acyl-sn-glycerol 3-phosphate (lysophosphatidic acid or LPA). Third, the enzyme 1-acyl-sn-glycerol-3-phosphate acyltransferase converts LPA into phosphatidic acid (PA or 1,2-diacyl-sn-glycerol 3-phosphate) by esterifying an acyl-group to the sn-2 position of the glycerol backbone. PA is then transferred to the inner mitochondrial membrane to continue cardiolipin synthesis. Fourth, magnesium-dependent phosphatidate cytidylyltransferase catalyzes the conversion of PA into CDP-diacylglycerol. Fifth, CDP-diacylglycerol--glycerol-3-phosphate 3-phosphatidyltransferase synthesizes phosphatidylglycerophosphate (PGP). Sixth, phosphatidylglycerophosphatase and protein-tyrosine phosphatase dephosphorylates PGP to form phosphatidylglycerol (PG). Last, cardiolipin synthase catalyzes the synthesis of cardiolipin by transferring a phosphatidyl group from a second CDP-diacylglycerol to PG. It requires a divalent metal cation cofactor.

Reactions and transport
1. NADH + Dihydroxyacetone phosphate + Hydrogen Ion => NAD + Glycerol 3-phosphate; catalysed by Glycerol-3-phosphate dehydrogenase [NAD(+)], cytoplasmic (GPD1)
2. Palmitoleyl-CoA + Glycerol 3-phosphate => Coenzyme A + LPA(16:1(9Z)/0:0); catalysed by Glycerol-3-phosphate acyltransferase 1, mitochondrial (GPAM)
3. Osbondoyl-CoA + LPA(16:1(9Z)/0:0) => PA(16:1(9Z)/22:5(4Z,7Z,10Z,13Z,16Z)) + Coenzyme A; catalysed by 1-acyl-sn-glycerol-3-phosphate acyltransferase epsilon (AGPAT5)
4. PA(16:1(9Z)/22:5(4Z,7Z,10Z,13Z,16Z)) + Cytidine triphosphate => Pyrophosphate + CDP-DG(16:1(9Z)/22:5(4Z,7Z,10Z,13Z,16Z)); catalysed by Phosphatidate cytidylyltransferase 2 (CDS2); EC 2.7.7.41
5. Glycerol 3-phosphate + CDP-DG(16:1(9Z)/22:5(4Z,7Z,10Z,13Z,16Z)) => Cytidine monophosphate + PGP(16:1(9Z)/22:5(4Z,7Z,10Z,13Z,16Z)); catalysed by CDP-diacylglycerol--glycerol-3-phosphate 3-phosphatidyltransferase, mitochondrial (PGS1); EC 2.7.8.5
6. PGP(16:1(9Z)/22:5(4Z,7Z,10Z,13Z,16Z)) + Water => PG(16:1(9Z)/22:5(4Z,7Z,10Z,13Z,16Z)) + Phosphate; catalysed by Phosphatidylglycerophosphatase and protein-tyrosine phosphatase 1 (PTPMT1)
7. CDP-DG(18:1(11Z)/22:5(4Z,7Z,10Z,13Z,16Z)) + PG(16:1(9Z)/22:5(4Z,7Z,10Z,13Z,16Z)) => Cytidine monophosphate + CL(16:1(9Z)/22:5(4Z,7Z,10Z,13Z,16Z)/18:1(11Z)/22:5(4Z,7Z,10Z,13Z,16Z)); catalysed by Cardiolipin synthase (CRLS1)

Linked pathways
Glycolysis via Dihydroxyacetone phosphate

Proteins
Phosphatidate cytidylyltransferase 2 (CDS2, O95674); Cardiolipin synthase (CRLS1, Q9UJA2); CDP-diacylglycerol--glycerol-3-phosphate 3-phosphatidyltransferase, mitochondrial (PGS1, Q32NB8); Glycerol-3-phosphate acyltransferase 1, mitochondrial (GPAM, Q9HCL2); Glycerol-3-phosphate dehydrogenase [NAD(+)], cytoplasmic (GPD1, P21695); Phosphatidylglycerophosphatase and protein-tyrosine phosphatase 1 (PTPMT1, Q8WUK0); 1-acyl-sn-glycerol-3-phosphate acyltransferase epsilon (AGPAT5, Q9NUQ2)

Metabolites
CDP-DG(16:1(9Z)/22:5(4Z,7Z,10Z,13Z,16Z)); CDP-DG(18:1(11Z)/22:5(4Z,7Z,10Z,13Z,16Z)); CL(16:1(9Z)/22:5(4Z,7Z,10Z,13Z,16Z)/18:1(11Z)/22:5(4Z,7Z,10Z,13Z,16Z)); Coenzyme A; Cytidine monophosphate; Cytidine triphosphate; Dihydroxyacetone phosphate; Glycerol 3-phosphate; Hydrogen Ion; LPA(16:1(9Z)/0:0); NAD; NADH; Osbondoyl-CoA; PA(16:1(9Z)/22:5(4Z,7Z,10Z,13Z,16Z)); PG(16:1(9Z)/22:5(4Z,7Z,10Z,13Z,16Z)); PGP(16:1(9Z)/22:5(4Z,7Z,10Z,13Z,16Z)); Palmitoleyl-CoA; Phosphate; Pyrophosphate; Water

References
PMID 16678169, PMID 21173190, PMID 22409430, PMID 18238778, PMID 16460752, PMID 24549054, PMID 7772607, PMID 14702039, PMID 17974005